One subsystem of SRR22360842_bin.8 (ParkinsonLab/Chicken_microbiome), a genome-scale metabolic model of an organism or community that the file does not name: 19 reactions and 3 genes.

- CoA + 3-Oxoadipyl-CoA → Acetyl-CoA + Succinyl-CoA in the cytosol. Succinyl-CoA:acetyl-CoA C-acyltransferase (EC 2.3.1.9, 2.3.1.16), encoded by k141_32401_769_1869 or k141_6419_215_1408.
- Acetyl-CoA + Propionyl-CoA ⇌ CoA + 2-Methylacetoacetyl-CoA in the cytosol. acetyl-CoA:propanoyl-CoA 2-C-acetyltransferase (EC 2.3.1.9, 2.3.1.16), encoded by k141_32401_766_1869 or k141_6419_215_1408.
- Acetyl-CoA + Butyryl-CoA ⇌ CoA + 3-Oxohexanoyl-CoA in the cytosol. butanoyl-CoA:acetyl-CoA C-butanoyltransferase (EC 2.3.1.9, 2.3.1.16), encoded by k141_32401_766_1869 or k141_6419_215_1408.
- Acetyl-CoA + Octanoyl-CoA ⇌ CoA + 3-Oxodecanoyl-CoA in the cytosol. Octanoyl-CoA:acetyl-CoA C-acyltransferase (EC 2.3.1.9, 2.3.1.16), encoded by k141_32401_766_1869 or k141_6419_215_1408.
- Acetyl-CoA + Myristoyl-CoA ⇌ CoA + 3-Oxopalmitoyl-CoA in the cytosol. myristoyl-CoA:acetylCoA C-myristoyltransferase (EC 2.3.1.9, 2.3.1.16), encoded by k141_32401_766_1869 or k141_6419_215_1408.
- Acetyl-CoA + Decanoyl-CoA ⇌ CoA + 3-Oxododecanoyl-CoA in the cytosol. Decanoyl-CoA:acetyl-CoA C-acyltransferase (EC 2.3.1.9, 2.3.1.16), encoded by k141_32401_766_1869 or k141_6419_215_1408.
- Acetyl-CoA + Hexanoyl-CoA ⇌ CoA + 3-Oxooctanoyl-CoA in the cytosol. Hexanoyl-CoA:acetyl-CoA C-acyltransferase (EC 2.3.1.9, 2.3.1.16), encoded by k141_32401_766_1869 or k141_6419_215_1408.
- CoA + Benzoyl acetyl-CoA ⇌ H+ + Acetyl-CoA + Benzoyl-CoA in the cytosol. rxn03796 (EC 2.3.1.9, 2.3.1.16), encoded by k141_32401_766_1869 or k141_6419_215_1408.
- Acetyl-CoA + Acyl-CoA ⇌ CoA + 3-Oxoacyl-CoA in the cytosol. Acyl-CoA:acetyl-CoA C-acyltransferase (EC 2.3.1.9, 2.3.1.16), encoded by k141_32401_766_1869 or k141_6419_215_1408.
- Acetyl-CoA + Lauroyl-CoA ⇌ CoA + 3-Oxotetradecanoyl-CoA in the cytosol. Lauroyl-CoA:acetyl-CoA C-acyltransferase (EC 2.3.1.9, 2.3.1.16), encoded by k141_32401_766_1869 or k141_6419_215_1408.
- Acetyl-CoA + OPC6-CoA ⇌ CoA + 3-Oxo-OPC8-CoA in the cytosol. rxn07681 (EC 2.3.1.9, 2.3.1.16), encoded by k141_32401_766_1869 or k141_6419_215_1408.
- Acetyl-CoA + OPC4-CoA ⇌ CoA + 3-Oxo-OPC6-CoA in the cytosol. rxn07685 (EC 2.3.1.9, 2.3.1.16), encoded by k141_32401_766_1869 or k141_6419_215_1408.
- Acetyl-CoA + (+)-7-Isojasmonic acid CoA ⇌ CoA + 3-Oxo-OPC4-CoA in the cytosol. rxn07689 (EC 2.3.1.9, 2.3.1.16), encoded by k141_32401_766_1869 or k141_6419_215_1408.
- Acetyl-CoA + (4Z,7Z,10Z,13Z,16Z,19Z)-Docosahexaenoyl-CoA ⇌ CoA + (6Z,9Z,12Z,15Z,18Z,21Z)-3-Oxotetracosahexa-6,9,12,15,18,21-enoyl-CoA in the cytosol. rxn07727 (EC 2.3.1.9, 2.3.1.16), encoded by k141_32401_766_1869 or k141_6419_215_1408.
- Acetyl-CoA + (4Z,7Z,10Z,13Z,16Z)-Docosapentaenoyl-CoA ⇌ CoA + (6Z,9Z,12Z,15Z,18Z)-3-Oxotetracosapenta-6,9,12,15,18-enoyl-CoA in the cytosol. rxn07743 (EC 2.3.1.9, 2.3.1.16), encoded by k141_32401_766_1869 or k141_6419_215_1408.
- CoA + 7-Methyl-3-oxo-6-octenoyl-CoA ⇌ Acetyl-CoA + 5-Methylhex-4-enoyl-CoA in the cytosol. 7-methyl-3-oxo-6-octenoyl-CoA:acetyl-CoA C-acyltransferase (EC 2.3.1.9, 2.3.1.16), encoded by k141_32401_766_1869 or k141_6419_215_1408.
- CoA + 5-Methyl-3-oxo-4-hexenoyl-CoA ⇌ H+ + Acetyl-CoA + Dimethylacryloyl-CoA in the cytosol. 3-methylcrotonyl-CoA:acetyl-CoA C-acyltransferase (EC 2.3.1.9, 2.3.1.16), encoded by k141_32401_766_1869 or k141_6419_215_1408.
- CoA + 3alpha,7alpha-Dihydroxy-5beta-24-oxocholestanoyl-CoA → Propionyl-CoA + Chenodeoxyglycocholoyl-CoA in the cytosol. acetyl-CoA C-acyltransferase, putative / 3-ketoacyl-CoA thiolase, putative (EC 2.3.1.9, 2.3.1.16), encoded by k141_32401_766_1869 or k141_6419_215_1408.
- CoA + 3-Oxostearoyl-CoA → H+ + Acetyl-CoA + Palmitoyl-CoA in the cytosol. 3-ketoacyl-CoA thiolase (EC 2.3.1.9, 2.3.1.16), encoded by k141_32401_766_1869 or k141_6419_215_1408.

Genes: k141_32401_769_1869, k141_6419_215_1408, k141_32401_766_1869

Subsystem: cholesterol degradation to androstenedione II (cholesterol dehydrogenase)